One subsystem of Oscillatoria-nigro-viridis (paromita98/RECONSTRUCTION-OF-GENOME-SCALE-METABOLIC-MODEL), a genome-scale metabolic model of an organism or community that the file does not name: 3 reactions and 3 genes.

- ATP + Acetate ⇌ ADP + Acetylphosphate in the cytosol. ATP:acetate phosphotransferase (EC 2.7.2.1), encoded by NC_019729_1_6065971_6064787.
- H2O + 5-10-Methenyltetrahydrofolate ⇌ H+ + 10-Formyltetrahydrofolate in the cytosol. 5,10-Methenyltetrahydrofolate 5-hydrolase(decyclizing) (EC 3.5.4.9), encoded by NC_019729_1_6336132_6336974.
- H2O + 10-Formyltetrahydrofolate → H+ + Formate + Tetrahydrofolate in the cytosol. 10-Formyltetrahydrofolate amidohydrolase (EC 3.5.1.10), encoded by NC_019729_1_4587826_4586999.

Genes: NC_019729_1_6065971_6064787, NC_019729_1_4587826_4586999, NC_019729_1_6336132_6336974

Subsystem: purine nucleobases degradation I (anaerobic)